Fructose and mannose metabolism in Collinsella tanakaei
Subsystem of 626935.0 (lanl/friendlyNets), a genome-scale metabolic model of Collinsella tanakaei. It holds 4 reactions and 5 genes.
The model file names no subsystems; reactions are grouped by the subsystem or pathway that their identifiers have in BiGG, VMH, KEGG or MetaCyc, so a group may be only a fragment of its pathway.

1. Protein-N(pai)-phosphohistidine:sugar N(pai)-phosphotransferase (rxn06578_c0), EC 2.7.1.69
   L-Sorbose + Protein N-pros-phosphohistidine <-> L-Sorbose 1P + Protein histidine  (cytosol)
   Genes: PWM21176.1 or PWM13766.1

2. ATP:D-fructose-1-phosphate 6-phosphotransferase (rxn01492_c0), EC 2.7.1.56
   ATP + D-fructose-1-phosphate -> ADP + H+ + D-fructose-1,6-bisphosphate  (cytosol)
   Genes: PWM22233.1

3. D-Fructose 1-phosphate D-glyceraldehyde-3-phosphate-lyase (rxn01870_c0), EC 4.1.2.13
   D-fructose-1-phosphate <-> D-Glyceraldehyde + Glycerone-phosphate  (cytosol)
   Genes: PWM22251.1 or PWM20906.1

4. D-Mannitol-1-phosphate:NAD+ 5-oxidoreductase (rxn15354_c0), EC 1.1.1.140
   NAD + D-mannitol-1-phosphate -> NADH + H+ + 6-O-phosphonato-beta-D-fructofuranose  (cytosol)